One subsystem of Lactobacillus kunkeei strain LAko (Tjmoutinho/Lactobacillus), a genome-scale metabolic model of Apilactobacillus kunkeei: 7 reactions and 4 genes.
The model file names no subsystems; reactions are grouped by the subsystem or pathway that their identifiers have in BiGG, VMH, KEGG or MetaCyc, so a group may be only a fragment of its pathway.

1. acetyl-CoA:3-methyl-2-oxobutanoate C-acetyltransferase (thioester-hydrolysing, carboxymethyl-forming), EC 2.3.3.13, 4.1.3.12
   H2O + Acetyl-CoA + 3-Methyl-2-oxobutanoate → CoA + H+ + 2-Isopropylmalate  (cytosol)
   Genes: 148814_._8_._peg_._132

2. 2-Isopropylmalate hydro-lyase, EC 4.2.1.33
   2-Isopropylmalate ⇌ H2O + 2-Isopropylmaleate  (cytosol)
   Genes: 148814_._8_._peg_._135 or 148814_._8_._peg_._134 or (148814_._8_._peg_._134 and 148814_._8_._peg_._135)

3. 3-Isopropylmalate hydro-lyase, EC 4.2.1.33
   3-Isopropylmalate ⇌ H2O + 2-Isopropylmaleate  (cytosol)
   Genes: 148814_._8_._peg_._135 or 148814_._8_._peg_._134 or (148814_._8_._peg_._134 and 148814_._8_._peg_._135)

4. 3-Isopropylmalate:NAD+ oxidoreductase, EC 1.1.1.85
   NAD + 3-Isopropylmalate ⇌ NADH + H+ + 2-isopropyl-3-oxosuccinate  (cytosol)
   Genes: 148814_._8_._peg_._133 or 148814_._8_._peg_._133

5. 2-Oxo-4-methyl-3-carboxypentanoate decarboxylation
   H+ + 2-isopropyl-3-oxosuccinate → CO2 + 4MOP  (cytosol)
   Genes: 148814_._8_._peg_._133

6. (2R,3S)-3-methylmalate:NAD+ oxidoreductase, EC 1.1.1.85
   NADH + CO2 + 2-Oxobutyrate ⇌ NAD + D-erythro-3-Methylmalate  (cytosol)
   Genes: 148814_._8_._peg_._133

7. L-Isoleucine:NAD+ oxidoreductase(deaminating), EC 1.4.1.9
   H2O + NAD + L-Isoleucine → NADH + NH3 + H+ + 3MOP  (cytosol)

Genes: 148814_._8_._peg_._132, 148814_._8_._peg_._135, 148814_._8_._peg_._134, 148814_._8_._peg_._133

Subsystem: Valine, leucine and isoleucine biosynthesis